Phenylalanine, tyrosine and tryptophan biosynthesis in an organism or community that the file does not name
Subsystem of acIB-AMD-7 (celawson87/reverseEcology), a genome-scale metabolic model of an organism or community that the file does not name. It holds 12 reactions and 16 genes.
The model file names no subsystems; reactions are grouped by the subsystem or pathway that their identifiers have in BiGG, VMH, KEGG or MetaCyc, so a group may be only a fragment of its pathway.

- H2O + Phosphoenolpyruvate + D-Erythrose4-phosphate → Phosphate + H+ + DAHP in the cytosol. Phosphoenolpyruvate:D-erythrose-4-phosphate (EC 2.5.1.54, 4.1.2.15), encoded by unknown genes and acIB-AMD-7_CDS_1262.
- DAHP → Phosphate + H+ + 5-Dehydroquinate in the cytosol. 2-Dehydro-3-deoxy-D-arabino-heptonate 7-phosphate phosphate-lyase (EC 4.2.3.4), encoded by acIB-AMD-7_CDS_1363 or acIB-AMD-7_CDS_1899 or acIB-AMD-7_CDS_1024.
- 5-Dehydroquinate → H2O + 3-Dehydroshikimate in the cytosol. 3-Dehydroquinate hydro-lyase (EC 4.2.1.10), encoded by acIB-AMD-7_CDS_1364 or acIB-AMD-7_CDS_1900 or acIB-AMD-7_CDS_1025.
- NADP + Shikimate ⇌ NADPH + H+ + 3-Dehydroshikimate in the cytosol. Shikimate:NADP+ 5-oxidoreductase (EC 1.1.1.25, 1.1.1.282), encoded by acIB-AMD-7_CDS_1020 or acIB-AMD-7_CDS_1895.
- NAD + Pretyrosine → NADH + CO2 + L-Tyrosine in the cytosol. L-arogenate:NAD+ oxidoreductase (EC 1.3.1.43, 1.3.1.79), encoded by acIB-AMD-7_CDS_1825.
- 5-O--1-Carboxyvinyl-3-phosphoshikimate → Phosphate + H+ + Chorismate in the cytosol. 5-O-(1-Carboxyvinyl)-3-phosphoshikimate phosphate-lyase (EC 4.2.3.5), encoded by acIB-AMD-7_CDS_1897 or acIB-AMD-7_CDS_1022.
- NH3 + Chorismate → H2O + Pyruvate + H+ + Anthranilate in the cytosol. Chorismate pyruvate-lyase (amino-accepting) (EC 4.1.3.27), encoded by acIB-AMD-7_CDS_1037 and unknown gene.
- L-Glutamine + Chorismate → Pyruvate + L-Glutamate + H+ + Anthranilate in the cytosol. Chorismate pyruvate-lyase (amino-accepting) (EC 4.1.3.27), encoded by acIB-AMD-7_CDS_1037 and unknown gene.
- Chorismate → Prephenate in the cytosol. Chorismate pyruvatemutase (EC 5.4.99.5), encoded by acIB-AMD-7_CDS_1947.
- H+ + Prephenate → H2O + CO2 + Phenylpyruvate in the cytosol. Prephenate hydro-lyase (decarboxylating) (EC 4.2.1.51, 4.2.1.91), encoded by acIB-AMD-7_CDS_1041.
- NADP + Pretyrosine → NADPH + CO2 + L-Tyrosine in the cytosol. L-arogenate:NAD+ oxidoreductase (EC 1.3.1.78, 1.3.1.79), encoded by acIB-AMD-7_CDS_1825.
- ATP + Shikimate ⇌ ADP + 3-phosphoshikimate in the cytosol. ATP:shikimate 3-phosphotransferase (EC 2.7.1.71), encoded by acIB-AMD-7_CDS_1898.